One subsystem of AGORA2 Escherichia coli O104 H4 str 01 09591, a genome-scale metabolic model of Escherichia coli O104 H4 str 01 09591, version 2.01: 1151 reactions (part 2 of 6).

179. L-alanyl-L-glutamine diffusion extracellular to periplasm
   L-alanyl-L-glutamine [extracellular space] <-> L-alanyl-L-glutamine [periplasm]

180. L-alanyl-L-glutamine transport via ABC system, periplasmatic
   L-alanyl-L-glutamine [periplasm] + ATP [cytosol] + Water [cytosol] -> ADP [cytosol] + L-alanyl-L-glutamine [cytosol] + proton [cytosol] + hydrogenphosphate [cytosol]

181. L-alanyl-L-glutamate diffusion extracellular to periplasm
   L-alanyl-L-glutamate [extracellular space] <-> L-alanyl-L-glutamate [periplasm]

182. L-alanyl-L-glutamate transport via ABC system, periplasmatic
   L-alanyl-L-glutamate [periplasm] + ATP [cytosol] + Water [cytosol] -> ADP [cytosol] + L-alanyl-L-glutamate [cytosol] + proton [cytosol] + hydrogenphosphate [cytosol]

183. L-alanylglycine diffusion extracellular to periplasm
   L-alanylglycine [extracellular space] <-> L-alanylglycine [periplasm]

184. L-alanylglycine transport via ABC system, periplasmatic
   L-alanylglycine [periplasm] + ATP [cytosol] + Water [cytosol] -> ADP [cytosol] + L-alanylglycine [cytosol] + proton [cytosol] + hydrogenphosphate [cytosol]

185. L-alanyl-L-histidine diffusion extracellular to periplasm
   L-alanyl-L-histidine [extracellular space] <-> L-alanyl-L-histidine [periplasm]

186. L-alanyl-L-histidine transport via ABC system, periplasmatic
   L-alanyl-L-histidine [periplasm] + ATP [cytosol] + Water [cytosol] -> ADP [cytosol] + L-alanyl-L-histidine [cytosol] + proton [cytosol] + hydrogenphosphate [cytosol]

187. L-alanyl-L-leucine diffusion extracellular to periplasm
   L-alanyl-L-leucine [extracellular space] <-> L-alanyl-L-leucine [periplasm]

188. L-alanyl-L-leucine transport via ABC system, periplasmatic
   L-alanyl-L-leucine [periplasm] + ATP [cytosol] + Water [cytosol] -> ADP [cytosol] + L-alanyl-L-leucine [cytosol] + proton [cytosol] + hydrogenphosphate [cytosol]

189. L-alanyl-L-threonine diffusion extracellular to periplasm
   L-alanyl-L-threonine [extracellular space] <-> L-alanyl-L-threonine [periplasm]

190. L-alanyl-L-threonine transport via ABC system, periplasmatic
   L-alanyl-L-threonine [periplasm] + ATP [cytosol] + Water [cytosol] -> ADP [cytosol] + L-alanyl-L-threonine [cytosol] + proton [cytosol] + hydrogenphosphate [cytosol]

191. D-alanine diffusion extracellular to periplasm
   D-alanine [extracellular space] <-> D-alanine [periplasm]

192. D-Alanine Transport via Proton Symport, periplasmatic
   D-alanine [periplasm] + proton [periplasm] <-> D-alanine [cytosol] + proton [cytosol]

193. L-alanine diffusion extracellular to periplasm
   L-alanine [extracellular space] <-> L-alanine [periplasm]

194. Transport of Alanine via Pat4, periplasmatic
   L-alanine [periplasm] <-> L-alanine [cytosol]

195. L-alanine transport in via proton symport, periplasmatic
   L-alanine [periplasm] + proton [periplasm] -> L-alanine [cytosol] + proton [cytosol]

196. Allantoin diffusion extracellular to periplasm
   Allantoin [extracellular space] <-> Allantoin [periplasm]

197. Allatoin transport in via proton symport, periplasmatic
   Allantoin [periplasm] + proton [periplasm] <-> Allantoin [cytosol] + proton [cytosol]

198. 4-Hydroxyalprazolam Glucuronide diffusion extracellular to periplasm
   4-Hydroxyalprazolam Glucuronide [extracellular space] <-> 4-Hydroxyalprazolam Glucuronide [periplasm]

199. Glucuronate transport in via proton symport 4-Hydroxyalprazolam Glucuronide, periplasmatic
   4-Hydroxyalprazolam Glucuronide [periplasm] + proton [periplasm] -> 4-Hydroxyalprazolam Glucuronide [cytosol] + proton [cytosol]

200. beta-glucuronidase reaction product export 4-Hydroxyalprazolam, periplasmatic
   4-Hydroxyalprazolam [cytosol] -> 4-Hydroxyalprazolam [periplasm]

201. 4-Hydroxyalprazolam diffusion extracellular to periplasm
   4-Hydroxyalprazolam [extracellular space] <-> 4-Hydroxyalprazolam [periplasm]

202. Alpha-Hydroxyalprazolam Glucuronide diffusion extracellular to periplasm
   Alpha-Hydroxyalprazolam Glucuronide [extracellular space] <-> Alpha-Hydroxyalprazolam Glucuronide [periplasm]

203. Glucuronate transport in via proton symport Alpha-Hydroxyalprazolam Glucuronide, periplasmatic
   Alpha-Hydroxyalprazolam Glucuronide [periplasm] + proton [periplasm] -> Alpha-Hydroxyalprazolam Glucuronide [cytosol] + proton [cytosol]

204. beta-glucuronidase reaction product export Alpha-Hydroxyalprazolam, periplasmatic
   Alpha-Hydroxyalprazolam [cytosol] -> Alpha-Hydroxyalprazolam [periplasm]

205. Alpha-Hydroxyalprazolam diffusion extracellular to periplasm
   Alpha-Hydroxyalprazolam [extracellular space] <-> Alpha-Hydroxyalprazolam [periplasm]

206. Desmethylalfentanil Glucuronide (AM14 Glucuronide) diffusion extracellular to periplasm
   Desmethylalfentanil Glucuronide (AM14 Glucuronide) [extracellular space] <-> Desmethylalfentanil Glucuronide (AM14 Glucuronide) [periplasm]

207. Glucuronate transport in via proton symport Desmethylalfentanil Glucuronide (AM14 Glucuronide), periplasmatic
   Desmethylalfentanil Glucuronide (AM14 Glucuronide) [periplasm] + proton [periplasm] -> Desmethylalfentanil Glucuronide (AM14 Glucuronide) [cytosol] + proton [cytosol]

208. beta-glucuronidase reaction product export Desmethylalfentanil (AM14), periplasmatic
   Desmethylalfentanil (AM14) [cytosol] -> Desmethylalfentanil (AM14) [periplasm]

209. Desmethylalfentanil (AM14) diffusion extracellular to periplasm
   Desmethylalfentanil (AM14) [extracellular space] <-> Desmethylalfentanil (AM14) [periplasm]

210. beta-glucuronidase reaction product export AM1c (cyclosporine), periplasmatic
   AM1c (cyclosporine) [cytosol] -> AM1c (cyclosporine) [periplasm]

211. AM1c (cyclosporine) diffusion extracellular to periplasm
   AM1c (cyclosporine) [extracellular space] <-> AM1c (cyclosporine) [periplasm]

212. AM1c-glucuronide (cyclosporine) diffusion extracellular to periplasm
   AM1c-glucuronide (cyclosporine) [extracellular space] <-> AM1c-glucuronide (cyclosporine) [periplasm]

213. Glucuronate transport in via proton symport AM1c-glucuronide (cyclosporine), periplasmatic
   AM1c-glucuronide (cyclosporine) [periplasm] + proton [periplasm] -> AM1c-glucuronide (cyclosporine) [cytosol] + proton [cytosol]

214. N-(4-Hydroxyphenyl)Propanamide Glucuronide (AM5 Glucuronide) diffusion extracellular to periplasm
   N-(4-Hydroxyphenyl)Propanamide Glucuronide (AM5 Glucuronide) [extracellular space] <-> N-(4-Hydroxyphenyl)Propanamide Glucuronide (AM5 Glucuronide) [periplasm]

215. Glucuronate transport in via proton symport N-(4-Hydroxyphenyl)Propanamide Glucuronide (AM5 Glucuronide), periplasmatic
   N-(4-Hydroxyphenyl)Propanamide Glucuronide (AM5 Glucuronide) [periplasm] + proton [periplasm] -> N-(4-Hydroxyphenyl)Propanamide Glucuronide (AM5 Glucuronide) [cytosol] + proton [cytosol]

216. beta-glucuronidase reaction product export N-(4-Hydroxyphenyl)Propanamide (AM5), periplasmatic
   N-(4-Hydroxyphenyl)Propanamide (AM5) [cytosol] -> N-(4-Hydroxyphenyl)Propanamide (AM5) [periplasm]

217. N-(4-Hydroxyphenyl)Propanamide (AM5) diffusion extracellular to periplasm
   N-(4-Hydroxyphenyl)Propanamide (AM5) [extracellular space] <-> N-(4-Hydroxyphenyl)Propanamide (AM5) [periplasm]

218. Desmethylnoralfentanil Glucuronide (AM6 Glucuronide) diffusion extracellular to periplasm
   Desmethylnoralfentanil Glucuronide (AM6 Glucuronide) [extracellular space] <-> Desmethylnoralfentanil Glucuronide (AM6 Glucuronide) [periplasm]

219. Glucuronate transport in via proton symport Desmethylnoralfentanil Glucuronide (AM6 Glucuronide), periplasmatic
   Desmethylnoralfentanil Glucuronide (AM6 Glucuronide) [periplasm] + proton [periplasm] -> Desmethylnoralfentanil Glucuronide (AM6 Glucuronide) [cytosol] + proton [cytosol]

220. beta-glucuronidase reaction product export Desmethylnoralfentanil (AM6), periplasmatic
   Desmethylnoralfentanil (AM6) [cytosol] -> Desmethylnoralfentanil (AM6) [periplasm]

221. Desmethylnoralfentanil (AM6) diffusion extracellular to periplasm
   Desmethylnoralfentanil (AM6) [extracellular space] <-> Desmethylnoralfentanil (AM6) [periplasm]

222. Carboxylamiodarone Glucuronide (M19) diffusion extracellular to periplasm
   Carboxylamiodarone Glucuronide (M19) [extracellular space] <-> Carboxylamiodarone Glucuronide (M19) [periplasm]

223. Glucuronate transport in via proton symport Carboxylamiodarone Glucuronide (M19), periplasmatic
   Carboxylamiodarone Glucuronide (M19) [periplasm] + proton [periplasm] -> Carboxylamiodarone Glucuronide (M19) [cytosol] + proton [cytosol]

224. beta-glucuronidase reaction product export Carboxylamiodarone (M12), periplasmatic
   Carboxylamiodarone (M12) [cytosol] -> Carboxylamiodarone (M12) [periplasm]

225. Carboxylamiodarone (M12) diffusion extracellular to periplasm
   Carboxylamiodarone (M12) [extracellular space] <-> Carboxylamiodarone (M12) [periplasm]

226. Amiodarone Glucuronide (M16) diffusion extracellular to periplasm
   Amiodarone Glucuronide (M16) [extracellular space] <-> Amiodarone Glucuronide (M16) [periplasm]

227. Glucuronate transport in via proton symport Amiodarone Glucuronide (M16), periplasmatic
   Amiodarone Glucuronide (M16) [periplasm] + proton [periplasm] -> Amiodarone Glucuronide (M16) [cytosol] + proton [cytosol]

228. beta-glucuronidase reaction product export Amiodarone, periplasmatic
   Amiodarone [cytosol] -> Amiodarone [periplasm]

229. Amiodarone diffusion extracellular to periplasm
   Amiodarone [extracellular space] <-> Amiodarone [periplasm]

230. Amantadine M6 Glucuronide diffusion extracellular to periplasm
   Amantadine M6 Glucuronide [extracellular space] <-> Amantadine M6 Glucuronide [periplasm]

231. Glucuronate transport in via proton symport Amantadine M6 Glucuronide, periplasmatic
   Amantadine M6 Glucuronide [periplasm] + proton [periplasm] -> Amantadine M6 Glucuronide [cytosol] + proton [cytosol]

232. beta-glucuronidase reaction product export Oxidation Product Of M3 M6, periplasmatic
   Oxidation Product Of M3 M6 [cytosol] -> Oxidation Product Of M3 M6 [periplasm]

233. Oxidation Product Of M3 M6 diffusion extracellular to periplasm
   Oxidation Product Of M3 M6 [extracellular space] <-> Oxidation Product Of M3 M6 [periplasm]

234. 4-Aminobenzoylglycine Glucuronide diffusion extracellular to periplasm
   4-Aminobenzoylglycine Glucuronide [extracellular space] <-> 4-Aminobenzoylglycine Glucuronide [periplasm]

235. Glucuronate transport in via proton symport 4-Aminobenzoylglycine Glucuronide, periplasmatic
   4-Aminobenzoylglycine Glucuronide [periplasm] + proton [periplasm] -> 4-Aminobenzoylglycine Glucuronide [cytosol] + proton [cytosol]

236. beta-glucuronidase reaction product export 4-Aminobenzoylglycine, periplasmatic
   4-Aminobenzoylglycine [cytosol] -> 4-Aminobenzoylglycine [periplasm]

237. 4-Aminobenzoylglycine diffusion extracellular to periplasm
   4-Aminobenzoylglycine [extracellular space] <-> 4-Aminobenzoylglycine [periplasm]

238. 7-Amino Nitrozepam diffusion extracellular to periplasm
   7-Amino Nitrozepam [extracellular space] <-> 7-Amino Nitrozepam [periplasm]

239. L-arabinose diffusion extracellular to periplasm
   L-arabinose [extracellular space] <-> L-arabinose [periplasm]

240. L-arabinose transport via ABC system, periplasmatic, EC 3.6.3.17
   L-arabinose [periplasm] + ATP [cytosol] + Water [cytosol] -> ADP [cytosol] + L-arabinose [cytosol] + proton [cytosol] + hydrogenphosphate [cytosol]

241. L-arabinose transport via proton symport, periplasmatic
   L-arabinose [periplasm] + proton [periplasm] <-> L-arabinose [cytosol] + proton [cytosol]

242. Arbutin diffusion extracellular to periplasm
   Arbutin [extracellular space] <-> Arbutin [periplasm]

243. arbutin transport via PEP:Pyr PTS, periplasmatic
   Arbutin [periplasm] + Phosphoenolpyruvate [cytosol] -> Arbutin 6-phosphate [cytosol] + Pyruvate [cytosol]

244. L-arginine diffusion extracellular to periplasm
   L-arginine [extracellular space] <-> L-arginine [periplasm]

245. Y+Lat2 Utilized Transport, periplasmatic
   L-arginine [periplasm] + Ornithine [cytosol] <-> L-arginine [cytosol] + Ornithine [periplasm]

246. ornithine transport via ABC system, periplasmatic, EC 3.6.3.21
   ATP [cytosol] + Water [cytosol] + Ornithine [periplasm] -> ADP [cytosol] + proton [cytosol] + Ornithine [cytosol] + hydrogenphosphate [cytosol]

247. putrescine/ornithine antiporter, periplasmatic
   Ornithine [cytosol] + Putrescine [periplasm] <-> Ornithine [periplasm] + Putrescine [cytosol]

248. Ornithine diffusion extracellular to periplasm
   Ornithine [extracellular space] <-> Ornithine [periplasm]

249. putrescine excretion (cytosol to extracellular), periplasmatic
   Putrescine [cytosol] -> Putrescine [periplasm]

250. Putrescine-ABC transport, periplasmatic, EC 3.6.3.31
   ATP [cytosol] + Water [cytosol] + Putrescine [periplasm] -> ADP [cytosol] + proton [cytosol] + hydrogenphosphate [cytosol] + Putrescine [cytosol]

251. putrescine transport in via proton symport, periplasmatic
   proton [periplasm] + Putrescine [periplasm] -> proton [cytosol] + Putrescine [cytosol]

252. Putrescine diffusion extracellular to periplasm
   Putrescine [extracellular space] <-> Putrescine [periplasm]

253. L-asparagine diffusion extracellular to periplasm
   L-asparagine [extracellular space] <-> L-asparagine [periplasm]

254. L-asparagine reversible transport via proton symport, periplasmatic
   L-asparagine [periplasm] + proton [periplasm] <-> L-asparagine [cytosol] + proton [cytosol]

255. arsenite diffusion extracellular to periplasm
   arsenite [extracellular space] <-> arsenite [periplasm]

256. arsenite transport via diffusion, periplasmatic
   arsenite [periplasm] <-> arsenite [cytosol]

257. arsenate diffusion extracellular to periplasm
   arsenate [extracellular space] <-> arsenate [periplasm]

258. Arsenate transport via permease, periplasmatic
   arsenate [periplasm] <-> arsenate [cytosol]

259. L-aspartate diffusion extracellular to periplasm
   L-aspartate [extracellular space] <-> L-aspartate [periplasm]

260. L-aspartate transport via ABC system, periplasmatic, EC 3.6.3.21
   L-aspartate [periplasm] + ATP [cytosol] + Water [cytosol] -> ADP [cytosol] + L-aspartate [cytosol] + proton [cytosol] + hydrogenphosphate [cytosol]

261. Aspartate transport via proton symport (2 H) irreversible, periplasmatic
   L-aspartate [periplasm] + 2 proton [periplasm] -> L-aspartate [cytosol] + 2 proton [cytosol]

262. L-asparate transport via proton symport (3 H), periplasmatic
   L-aspartate [periplasm] + 3 proton [periplasm] -> L-aspartate [cytosol] + 3 proton [cytosol]

263. beta-glucuronidase reaction product export atorvastatin-acid, periplasmatic
   atorvastatin-acid [cytosol] -> atorvastatin-acid [periplasm]

264. atorvastatin-acid diffusion extracellular to periplasm
   atorvastatin-acid [extracellular space] <-> atorvastatin-acid [periplasm]

265. atorvastatin-acyl-glucuronide / G2 diffusion extracellular to periplasm
   atorvastatin-acyl-glucuronide / G2 [extracellular space] <-> atorvastatin-acyl-glucuronide / G2 [periplasm]

266. Glucuronate transport in via proton symport atorvastatin-acyl-glucuronide / G2, periplasmatic
   atorvastatin-acyl-glucuronide / G2 [periplasm] + proton [periplasm] -> atorvastatin-acyl-glucuronide / G2 [cytosol] + proton [cytosol]

267. atorvastatin-ether-glucuronide -G1 diffusion extracellular to periplasm
   atorvastatin-ether-glucuronide -G1 [extracellular space] <-> atorvastatin-ether-glucuronide -G1 [periplasm]

268. Glucuronate transport in via proton symport atorvastatin-ether-glucuronide -G1, periplasmatic
   atorvastatin-ether-glucuronide -G1 [periplasm] + proton [periplasm] -> atorvastatin-ether-glucuronide -G1 [cytosol] + proton [cytosol]

269. atorvastatin-lactone-ether-glucuronide / G3 diffusion extracellular to periplasm
   atorvastatin-lactone-ether-glucuronide / G3 [extracellular space] <-> atorvastatin-lactone-ether-glucuronide / G3 [periplasm]

270. Glucuronate transport in via proton symport atorvastatin-lactone-ether-glucuronide / G3, periplasmatic
   atorvastatin-lactone-ether-glucuronide / G3 [periplasm] + proton [periplasm] -> atorvastatin-lactone-ether-glucuronide / G3 [cytosol] + proton [cytosol]

271. beta-glucuronidase reaction product export atorvastatin-lactone, periplasmatic
   atorvastatin-lactone [cytosol] -> atorvastatin-lactone [periplasm]

272. atorvastatin-lactone diffusion extracellular to periplasm
   atorvastatin-lactone [extracellular space] <-> atorvastatin-lactone [periplasm]

273. Bis-(P-Hydroxy-Phenyl)-Pyridyl-2-Methane Glucuronide diffusion extracellular to periplasm
   Bis-(P-Hydroxy-Phenyl)-Pyridyl-2-Methane Glucuronide [extracellular space] <-> Bis-(P-Hydroxy-Phenyl)-Pyridyl-2-Methane Glucuronide [periplasm]

274. Glucuronate transport in via proton symport Bis-(P-Hydroxy-Phenyl)-Pyridyl-2-Methane Glucuronide, periplasmatic
   Bis-(P-Hydroxy-Phenyl)-Pyridyl-2-Methane Glucuronide [periplasm] + proton [periplasm] -> Bis-(P-Hydroxy-Phenyl)-Pyridyl-2-Methane Glucuronide [cytosol] + proton [cytosol]

275. beta-glucuronidase reaction product export (Bis-(P-Hydroxyphenyl)-Pyridyl-2-Methane, periplasmatic
   (Bis-(P-Hydroxyphenyl)-Pyridyl-2-Methane [cytosol] -> (Bis-(P-Hydroxyphenyl)-Pyridyl-2-Methane [periplasm]

276. (Bis-(P-Hydroxyphenyl)-Pyridyl-2-Methane diffusion extracellular to periplasm
   (Bis-(P-Hydroxyphenyl)-Pyridyl-2-Methane [extracellular space] <-> (Bis-(P-Hydroxyphenyl)-Pyridyl-2-Methane [periplasm]

277. beta-glucuronidase reaction product export BILR 355, periplasmatic
   BILR 355 [cytosol] -> BILR 355 [periplasm]

278. BILR 355 diffusion extracellular to periplasm
   BILR 355 [extracellular space] <-> BILR 355 [periplasm]

279. BILR M10 diffusion extracellular to periplasm
   BILR M10 [extracellular space] <-> BILR M10 [periplasm]

280. Glucuronate transport in via proton symport BILR M10, periplasmatic
   BILR M10 [periplasm] + proton [periplasm] -> BILR M10 [cytosol] + proton [cytosol]

281. BILR M12 diffusion extracellular to periplasm
   BILR M12 [extracellular space] <-> BILR M12 [periplasm]

282. Glucuronate transport in via proton symport BILR M12, periplasmatic
   BILR M12 [periplasm] + proton [periplasm] -> BILR M12 [cytosol] + proton [cytosol]

283. beta-glucuronidase reaction product export BILR M14, periplasmatic
   BILR M14 [cytosol] -> BILR M14 [periplasm]

284. BILR M14 diffusion extracellular to periplasm
   BILR M14 [extracellular space] <-> BILR M14 [periplasm]

285. BILR M15 diffusion extracellular to periplasm
   BILR M15 [extracellular space] <-> BILR M15 [periplasm]

286. Glucuronate transport in via proton symport BILR M15, periplasmatic
   BILR M15 [periplasm] + proton [periplasm] -> BILR M15 [cytosol] + proton [cytosol]

287. BILR M16 diffusion extracellular to periplasm
   BILR M16 [extracellular space] <-> BILR M16 [periplasm]

288. Glucuronate transport in via proton symport BILR M16, periplasmatic
   BILR M16 [periplasm] + proton [periplasm] -> BILR M16 [cytosol] + proton [cytosol]

289. beta-glucuronidase reaction product export BILR M7, periplasmatic
   BILR M7 [cytosol] -> BILR M7 [periplasm]

290. BILR M7 diffusion extracellular to periplasm
   BILR M7 [extracellular space] <-> BILR M7 [periplasm]

291. Bosentan Glucuronide diffusion extracellular to periplasm
   Bosentan Glucuronide [extracellular space] <-> Bosentan Glucuronide [periplasm]

292. Glucuronate transport in via proton symport Bosentan Glucuronide, periplasmatic
   Bosentan Glucuronide [periplasm] + proton [periplasm] -> Bosentan Glucuronide [cytosol] + proton [cytosol]

293. beta-glucuronidase reaction product export Bosentan, periplasmatic
   Bosentan [cytosol] -> Bosentan [periplasm]

294. Bosentan diffusion extracellular to periplasm
   Bosentan [extracellular space] <-> Bosentan [periplasm]

295. Biotin diffusion extracellular to periplasm
   Biotin [extracellular space] <-> Biotin [periplasm]

296. Biotin uptake via permease (reversible), periplasmatic
   Biotin [periplasm] <-> Biotin [cytosol]

297. butanesulfonate diffusion extracellular to periplasm
   butanesulfonate [extracellular space] <-> butanesulfonate [periplasm]

298. butanesulfonate transport via ABC system, periplasmatic
   ATP [cytosol] + butanesulfonate [periplasm] + Water [cytosol] -> ADP [cytosol] + butanesulfonate [cytosol] + proton [cytosol] + hydrogenphosphate [cytosol]

299. Benzamide transport via proton symport, periplasm
   Benzamide [periplasm] + proton [periplasm] <-> Benzamide [cytosol] + proton [cytosol]

300. Benzoic Acid Glucuronide diffusion extracellular to periplasm
   Benzoic Acid Glucuronide [extracellular space] <-> Benzoic Acid Glucuronide [periplasm]

301. Glucuronate transport in via proton symport Benzoic Acid Glucuronide, periplasmatic
   Benzoic Acid Glucuronide [periplasm] + proton [periplasm] -> Benzoic Acid Glucuronide [cytosol] + proton [cytosol]

302. beta-glucuronidase reaction product export Benzoate, periplasmatic
   benzoate [cytosol] -> benzoate [periplasm]

303. benzoate diffusion extracellular to periplasm
   benzoate [extracellular space] <-> benzoate [periplasm]

304. chenodeoxycholate diffusion extracellular to periplasm
   chenodeoxycholate [extracellular space] <-> chenodeoxycholate [periplasm]

305. Bile acid transport, chenodeoxycholate, periplasmatic
   chenodeoxycholate [periplasm] + proton [periplasm] <-> chenodeoxycholate [cytosol] + proton [cytosol]

306. calcium(2+) diffusion extracellular to periplasm, EC 3.6.3.8
   calcium(2+) [extracellular space] <-> calcium(2+) [periplasm]

307. Calcium transport via proton antiport, irreversible, periplasmatic
   calcium(2+) [periplasm] + proton [cytosol] -> calcium(2+) [cytosol] + proton [periplasm]

308. S-carboxy ibuprofen glucuronide diffusion extracellular to periplasm
   S-carboxy ibuprofen glucuronide [extracellular space] <-> S-carboxy ibuprofen glucuronide [periplasm]

309. Glucuronate transport in via proton symport (in),S-carboxy ibuprofen glucuronide, periplasmatic
   S-carboxy ibuprofen glucuronide [periplasm] + proton [periplasm] -> S-carboxy ibuprofen glucuronide [cytosol] + proton [cytosol]

310. beta-glucuronidase reaction product export,S-carboxy ibuprofen, periplasmatic
   S-carboxy ibuprofen [cytosol] -> S-carboxy ibuprofen [periplasm]

311. S-carboxy ibuprofen diffusion extracellular to periplasm
   S-carboxy ibuprofen [extracellular space] <-> S-carboxy ibuprofen [periplasm]

312. Cob(I)alamin diffusion extracellular to periplasm
   Cob(I)alamin [extracellular space] <-> Cob(I)alamin [periplasm]

313. Cob(1)alamin transport via ABC system, periplasmatic, EC 3.6.3.33
   ATP [cytosol] + Cob(I)alamin [periplasm] + Water [cytosol] -> ADP [cytosol] + Cob(I)alamin [cytosol] + proton [cytosol] + hydrogenphosphate [cytosol]

314. Cobalamin secretion, periplasmatic
   Cob(I)alamin [cytosol] -> Cob(I)alamin [periplasm]

315. Cob(II)alamin diffusion extracellular to periplasm
   Cob(II)alamin [extracellular space] <-> Cob(II)alamin [periplasm]

316. Cob(II)alamin transport via ABC system, periplasmatic
   ATP [cytosol] + Cob(II)alamin [periplasm] + Water [cytosol] -> ADP [cytosol] + Cob(II)alamin [cytosol] + proton [cytosol] + hydrogenphosphate [cytosol]

317. Carbamazepine Glucuronide diffusion extracellular to periplasm
   Carbamazepine Glucuronide [extracellular space] <-> Carbamazepine Glucuronide [periplasm]

318. Glucuronate transport in via proton symport Carbamazepine Glucuronide, periplasmatic
   Carbamazepine Glucuronide [periplasm] + proton [periplasm] -> Carbamazepine Glucuronide [cytosol] + proton [cytosol]

319. beta-glucuronidase reaction product export Carbamazepine, periplasmatic
   Carbamazepine [cytosol] -> Carbamazepine [periplasm]

320. Carbamazepine diffusion extracellular to periplasm
   Carbamazepine [extracellular space] <-> Carbamazepine [periplasm]

321. cadmium transport out via ABC system, periplasmatic
   ATP [cytosol] + Cadmium [cytosol] + Water [cytosol] -> ADP [cytosol] + Cadmium [periplasm] + proton [cytosol] + hydrogenphosphate [cytosol]

322. Cadmium diffusion extracellular to periplasm
   Cadmium [extracellular space] <-> Cadmium [periplasm]

323. CD6168 Glucuronide diffusion extracellular to periplasm
   CD6168 Glucuronide [extracellular space] <-> CD6168 Glucuronide [periplasm]

324. Glucuronate transport in via proton symport CD6168 Glucuronide, periplasmatic
   CD6168 Glucuronide [periplasm] + proton [periplasm] -> CD6168 Glucuronide [cytosol] + proton [cytosol]

325. beta-glucuronidase reaction product export CD6168, periplasmatic
   CD6168 [cytosol] -> CD6168 [periplasm]

326. CD6168 diffusion extracellular to periplasm
   CD6168 [extracellular space] <-> CD6168 [periplasm]

327. cellobiose diffusion extracellular to periplasm
   cellobiose [extracellular space] <-> cellobiose [periplasm]

328. cellobiose transport via PEPPyr PTS, periplasmatic
   cellobiose [periplasm] + Phosphoenolpyruvate [cytosol] -> 6-Phospho-beta-D-glucosyl-(1,4)-D-glucose [cytosol] + Pyruvate [cytosol]

329. L-cysteinylglycine diffusion extracellular to periplasm
   L-cysteinylglycine [extracellular space] <-> L-cysteinylglycine [periplasm]

330. L-cysteinylglycine transport via ABC system, periplasmatic
   ATP [cytosol] + L-cysteinylglycine [periplasm] + Water [cytosol] -> ADP [cytosol] + L-cysteinylglycine [cytosol] + proton [cytosol] + hydrogenphosphate [cytosol]

331. Chloramphenicol 3-Glucuronide diffusion extracellular to periplasm
   Chloramphenicol 3-Glucuronide [extracellular space] <-> Chloramphenicol 3-Glucuronide [periplasm]

332. Glucuronate transport in via proton symport Chloramphenicol 3-Glucuronide, periplasmatic
   Chloramphenicol 3-Glucuronide [periplasm] + proton [periplasm] -> Chloramphenicol 3-Glucuronide [cytosol] + proton [cytosol]

333. beta-glucuronidase reaction product export Chloramphenicol, periplasmatic
   Chloramphenicol [cytosol] -> Chloramphenicol [periplasm]

334. Chloramphenicol diffusion extracellular to periplasm
   Chloramphenicol [extracellular space] <-> Chloramphenicol [periplasm]

335. Cholate diffusion extracellular to periplasm
   Cholate [extracellular space] <-> Cholate [periplasm]

336. Bile acid transport, cholate, periplasmatic
   Cholate [periplasm] + proton [periplasm] <-> Cholate [cytosol] + proton [cytosol]

337. Choline diffusion extracellular to periplasm
   Choline [extracellular space] <-> Choline [periplasm]

338. choline transport via proton symport, reversible, periplasmatic
   Choline [periplasm] + proton [periplasm] <-> Choline [cytosol] + proton [cytosol]

339. Citrate diffusion extracellular to periplasm
   Citrate [extracellular space] <-> Citrate [periplasm]

340. Citrate transport via succinate antiport, periplasmatic
   Citrate [periplasm] + Succinate [cytosol] <-> Citrate [cytosol] + Succinate [periplasm]

341. succinate transport via proton symport (2 H), periplasmatic
   2 proton [periplasm] + Succinate [periplasm] -> 2 proton [cytosol] + Succinate [cytosol]

342. Succinate transport via diffusion, periplasmatic
   Succinate [cytosol] <-> Succinate [periplasm]

343. Succintate transport via proton symport (3 H), periplasmatic
   3 proton [periplasm] + Succinate [periplasm] -> 3 proton [cytosol] + Succinate [cytosol]

344. Succinate diffusion extracellular to periplasm
   Succinate [extracellular space] <-> Succinate [periplasm]

345. iron (III) dicitrate transport via ABC system, periplasmatic
   ATP [cytosol] + 2 Citrate [periplasm] + Fe3+ [periplasm] + Water [cytosol] -> ADP [cytosol] + 2 Citrate [cytosol] + Fe3+ [cytosol] + proton [cytosol] + hydrogenphosphate [cytosol]

346. Carboxycelecoxib Glucuronide diffusion extracellular to periplasm
   Carboxycelecoxib Glucuronide [extracellular space] <-> Carboxycelecoxib Glucuronide [periplasm]

347. Glucuronate transport in via proton symport Carboxycelecoxib Glucuronide, periplasmatic
   Carboxycelecoxib Glucuronide [periplasm] + proton [periplasm] -> Carboxycelecoxib Glucuronide [cytosol] + proton [cytosol]

348. beta-glucuronidase reaction product export Carboxycelecoxib, periplasmatic
   Carboxycelecoxib [cytosol] -> Carboxycelecoxib [periplasm]

349. Carboxycelecoxib diffusion extracellular to periplasm
   Carboxycelecoxib [extracellular space] <-> Carboxycelecoxib [periplasm]

350. Celecoxib Glucuronide diffusion extracellular to periplasm
   Celecoxib Glucuronide [extracellular space] <-> Celecoxib Glucuronide [periplasm]

351. Glucuronate transport in via proton symport Celecoxib Glucuronide, periplasmatic
   Celecoxib Glucuronide [periplasm] + proton [periplasm] -> Celecoxib Glucuronide [cytosol] + proton [cytosol]

352. beta-glucuronidase reaction product export Celecoxib, periplasmatic
   Celecoxib [cytosol] -> Celecoxib [periplasm]

353. Celecoxib diffusion extracellular to periplasm
   Celecoxib [extracellular space] <-> Celecoxib [periplasm]

354. beta-glucuronidase reaction product export Clopidogrel Carboxylic Acid, periplasmatic
   Clopidogrel Carboxylic Acid [cytosol] -> Clopidogrel Carboxylic Acid [periplasm]

355. Clopidogrel Carboxylic Acid diffusion extracellular to periplasm
   Clopidogrel Carboxylic Acid [extracellular space] <-> Clopidogrel Carboxylic Acid [periplasm]

356. Clopidogrel Acyl-Beta-D-Glucuronide diffusion extracellular to periplasm
   Clopidogrel Acyl-Beta-D-Glucuronide [extracellular space] <-> Clopidogrel Acyl-Beta-D-Glucuronide [periplasm]

357. Glucuronate transport in via proton symport Clopidogrel Acyl-Beta-D-Glucuronide, periplasmatic
   Clopidogrel Acyl-Beta-D-Glucuronide [periplasm] + proton [periplasm] -> Clopidogrel Acyl-Beta-D-Glucuronide [cytosol] + proton [cytosol]

358. Chloride diffusion extracellular to periplasm
   Chloride [extracellular space] <-> Chloride [periplasm]

359. Major Facilitator(MFS) TCDB:2.A.1.14.6, periplasmatic
   Chloride [periplasm] <-> Chloride [cytosol]

360. carbon dioxide diffusion extracellular to periplasm
   Carbon dioxide [extracellular space] <-> Carbon dioxide [periplasm]

361. CO2 Transporter via Diffusion, periplasmatic
   Carbon dioxide [periplasm] <-> Carbon dioxide [cytosol]

362. Co2+ diffusion extracellular to periplasm
   Co2+ [extracellular space] <-> Co2+ [periplasm]

363. cobalt transport in/out via permease (no H+), periplasmatic
   Co2+ [cytosol] <-> Co2+ [periplasm]

364. L-Carnitine diffusion extracellular to periplasm
   L-Carnitine [extracellular space] <-> L-Carnitine [periplasm]

365. Carnitine/butyrobetaine antiporter, periplasmatic
   L-Carnitine [periplasm] + gamma-butyrobetaine [cytosol] <-> L-Carnitine [cytosol] + gamma-butyrobetaine [periplasm]

366. gamma-butyrobetaine diffusion extracellular to periplasm
   gamma-butyrobetaine [extracellular space] <-> gamma-butyrobetaine [periplasm]

367. beta-glucuronidase reaction product export cerivastatin-M1, periplasmatic
   cerivastatin-M1 [cytosol] -> cerivastatin-M1 [periplasm]

368. cerivastatin-M1 diffusion extracellular to periplasm
   cerivastatin-M1 [extracellular space] <-> cerivastatin-M1 [periplasm]

369. beta-glucuronidase reaction product export cerivastatin-M23, periplasmatic
   cerivastatin-M23 [cytosol] -> cerivastatin-M23 [periplasm]

370. cerivastatin-M23 diffusion extracellular to periplasm
   cerivastatin-M23 [extracellular space] <-> cerivastatin-M23 [periplasm]

371. cytosine diffusion extracellular to periplasm
   cytosine [extracellular space] <-> cytosine [periplasm]

372. cytosine transport in via proton symport, periplasmatic
   cytosine [periplasm] + proton [periplasm] -> cytosine [cytosol] + proton [cytosol]

373. crotonobetaine diffusion extracellular to periplasm
   crotonobetaine [extracellular space] <-> crotonobetaine [periplasm]

374. Crotonobetaine transport, periplasmatic
   crotonobetaine [cytosol] -> crotonobetaine [periplasm]

375. Cu2+ diffusion extracellular to periplasm
   Cu2+ [extracellular space] <-> Cu2+ [periplasm]

376. Copper transport via ABC system, periplasmatic
   ATP [cytosol] + Cu2+ [periplasm] + Water [cytosol] -> ADP [cytosol] + Cu2+ [cytosol] + proton [cytosol] + hydrogenphosphate [cytosol]

377. Copper export via ATPase, periplasmatic
   ATP [cytosol] + Cu2+ [cytosol] + Water [cytosol] -> ADP [cytosol] + Cu2+ [periplasm] + proton [cytosol] + hydrogenphosphate [cytosol]

Subsystem: Transport, periplasmatic